oleate biosynthesis IV (anaerobic) in an organism or community that the file does not name
Subsystem of GCA_009680455.1 (dienerlab/2026_strain_course), a genome-scale metabolic model of an organism or community that the file does not name. It holds 75 reactions and 7 genes.

reaction | equation | compartment | EC | gene rule | PMID
rxn05324_c0: Dodecanoyl-[acyl-carrier protein]:malonyl-CoA C-acyltransferase(decarboxylating, oxoacyl- and enoyl-reducing) | H+ + NADH + (2E)-Dodecenoyl-[acp] → NAD + Dodecanoyl-ACP | cytosol | 1.3.1.9 | WKRD01000006_1_16 or WKRD01000008_1_60 | -
rxn05345_c0: dodecanoyl-[acyl-carrier-protein]:malonyl-[acyl-carrier-protein] C-acyltransferase (decarboxylating) | H+ + Dodecanoyl-ACP + Malonyl-acyl-carrierprotein- → CO2 + 3-oxotetradecanoyl-acp + ACP | cytosol | 2.3.1.179, 2.3.1.41 | WKRD01000004_1_92 or WKRD01000006_1_15 or WKRD01000006_1_18 or WKRD01000006_1_19 or WKRD01000008_1_60 | -
rxn05342_c0: (3R)-3-Hydroxytetradecanoyl-[acyl-carrier-protein]:NADP+ oxidoreductase | NADP + HMA ⇌ H+ + NADPH + 3-oxotetradecanoyl-acp | cytosol | 2.3.1.85, 2.3.1.86 | WKRD01000004_1_93 or WKRD01000006_1_18 or WKRD01000008_1_60 | -
rxn05329_c0: (3R)-3-Hydroxybutanoyl-[acyl-carrier-protein] hydro-lyase | (R)-3-Hydroxybutanoyl-[acyl-carrier protein] → H2O + But-2-enoyl-[acyl-carrier protein] | cytosol | 4.2.1.59 | - | -
rxn05322_c0: Butyryl-[acyl-carrier protein]:malonyl-CoA C-acyltransferase(decarboxylating, oxoacyl- and enoyl-reducing) | H+ + NADH + But-2-enoyl-[acyl-carrier protein] → NAD + Butyryl-ACP | cytosol | 1.3.1.9 | WKRD01000006_1_16 or WKRD01000008_1_60 | -
rxn05346_c0: butyryl-[acyl-carrier protein]:malonyl-[acyl-carrier-protein] C-acyltransferase (decarboxylating) | H+ + Butyryl-ACP + Malonyl-acyl-carrierprotein- → CO2 + 3-Oxohexanoyl-[acp] + ACP | cytosol | 2.3.1.179, 2.3.1.41 | WKRD01000004_1_92 or WKRD01000006_1_15 or WKRD01000006_1_18 or WKRD01000006_1_19 or WKRD01000008_1_60 | -
rxn05337_c0: (3R)-3-Hydroxyhexanoyl-[acyl-carrier-protein]:NADP+ oxidoreductase | NADP + D-3-Hydroxyhexanoyl-[acp] ⇌ H+ + NADPH + 3-Oxohexanoyl-[acp] | cytosol | 2.3.1.85, 2.3.1.86 | WKRD01000004_1_93 or WKRD01000006_1_18 or WKRD01000008_1_60 | -
rxn07981_c0: 3-hydroxyacyl-[acyl-carrier-protein] dehydratase (n-C4:0) | (R)-3-Hydroxyacyl-[acyl-carrier protein] ⇌ H2O + But-2-enoyl-[acyl-carrier protein] | cytosol | 4.2.1.59 | - | -
rxn05330_c0: (3R)-3-Hydroxybutanoyl-[acyl-carrier-protein] hydro-lyase | D-3-Hydroxyhexanoyl-[acp] ⇌ H2O + (2E)-Hexenoyl-[acp] | cytosol | 2.3.1.85, 2.3.1.86 | WKRD01000006_1_18 or WKRD01000008_1_60 | -
rxn05326_c0: Hexanoyl-[acyl-carrier protein]:malonyl-CoA C-acyltransferase(decarboxylating, oxoacyl- and enoyl-reducing) | H+ + NADH + (2E)-Hexenoyl-[acp] → NAD + Hexanoyl-ACP | cytosol | 1.3.1.9 | WKRD01000006_1_16 or WKRD01000008_1_60 | -
rxn05350_c0: hexanoyl-[acyl-carrier protein]:malonyl-[acyl-carrier-protein] C-acyltransferase (decarboxylating) | H+ + Hexanoyl-ACP + Malonyl-acyl-carrierprotein- → CO2 + 3-oxooctanoyl-acp + ACP | cytosol | 2.3.1.179, 2.3.1.41 | WKRD01000004_1_92 or WKRD01000006_1_15 or WKRD01000006_1_18 or WKRD01000006_1_19 or WKRD01000008_1_60 | -
rxn05341_c0: (3R)-3-Hydroxyoctanoyl-[acyl-carrier-protein]:NADP+ oxidoreductase | NADP + (R)-3-Hydroxyoctanoyl-[acyl-carrier protein] ⇌ H+ + NADPH + 3-oxooctanoyl-acp | cytosol | 2.3.1.85, 2.3.1.86 | WKRD01000004_1_93 or WKRD01000006_1_18 or WKRD01000008_1_60 | -
rxn05332_c0: (3R)-3-Hydroxypalmitoyl-[acyl-carrier-protein] hydro-lyase | R-3-hydroxypalmitoyl-acyl-carrierprotein- ⇌ H2O + (2E)-Hexadecenoyl-[acp] | cytosol | 2.3.1.85, 2.3.1.86 | WKRD01000006_1_18 or WKRD01000008_1_60 | -
rxn05328_c0: Hexadecanoyl-[acyl-carrier protein]:malonyl-CoA C-acyltransferase(decarboxylating, oxoacyl- and enoyl-reducing) | H+ + NADH + (2E)-Hexadecenoyl-[acp] → NAD + hexadecanoyl-acp | cytosol | 1.3.1.9 | WKRD01000006_1_16 or WKRD01000008_1_60 | -
rxn08392_c0: trans hexadecenoyl-[acp] reductase | H+ + NADH + (2E)-Hexadecenoyl-[acp] → NAD + Palmitoyl-ACP | cytosol | 1.3.1.9 | WKRD01000006_1_16 | -
rxn08001_c0: 3-oxoacyl-[acyl-carrier-protein] synthase (n-C18:0) | H+ + Malonyl-acyl-carrierprotein- + Palmitoyl-ACP → CO2 + ACP + 3-Oxooctadecanoyl-[acyl-carrier protein] | cytosol | 2.3.1.179, 2.3.1.41 | WKRD01000004_1_92 or WKRD01000006_1_19 | -
rxn07992_c0: 3-oxoacyl-[acyl-carrier-protein] reductase (n-C18:0) | H+ + NADPH + 3-Oxooctadecanoyl-[acyl-carrier protein] ⇌ NADP + R-3-Hydroxyoctadecanoyl-acyl-carrierprotein- | cytosol | 1.1.1.100 | WKRD01000004_1_93 | -
rxn07979_c0: 3-hydroxyacyl-[acyl-carrier-protein] dehydratase (n-C18:0) | R-3-Hydroxyoctadecanoyl-acyl-carrierprotein- → H2O + trans-octadec-2-enoyl-[acyl-carrier protein] | cytosol | 4.2.1.59 | - | -
rxn05334_c0: (3R)-3-Hydroxybutanoyl-[acyl-carrier-protein] hydro-lyase | (R)-3-Hydroxyoctanoyl-[acyl-carrier protein] → H2O + (2E)-Octenoyl-[acp] | cytosol | 2.3.1.85, 2.3.1.86 | WKRD01000006_1_18 or WKRD01000008_1_60 | -
rxn05325_c0: Octanoyl-[acyl-carrier protein]:malonyl-CoA C-acyltransferase(decarboxylating, oxoacyl- and enoyl-reducing) | H+ + NADH + (2E)-Octenoyl-[acp] → NAD + Octanoyl-ACP | cytosol | 1.3.1.9 | WKRD01000006_1_16 or WKRD01000008_1_60 | -
rxn05343_c0: Octanoyl-[acyl-carrier protein]:malonyl-[acyl-carrier-protein] C-acyltransferase (decarboxylating) | H+ + Octanoyl-ACP + Malonyl-acyl-carrierprotein- → CO2 + 3-oxodecanoyl-acp + ACP | cytosol | 2.3.1.179, 2.3.1.41 | WKRD01000004_1_92 or WKRD01000006_1_15 or WKRD01000006_1_18 or WKRD01000006_1_19 or WKRD01000008_1_60 | -
rxn05338_c0: (3R)-3-Hydroxydecanoyl-[acyl-carrier-protein]:NADP+ oxidoreductase | H+ + NADPH + 3-oxodecanoyl-acp → NADP + (R)-3-Hydroxydecanoyl-[acyl-carrier protein] | cytosol | 2.3.1.85, 2.3.1.86 | WKRD01000004_1_93 or WKRD01000006_1_18 or WKRD01000008_1_60 | -
rxn05333_c0: (3R)-3-Hydroxybutanoyl-[acyl-carrier-protein] hydro-lyase | (R)-3-Hydroxydecanoyl-[acyl-carrier protein] ⇌ H2O + (2E)-Decenoyl-[acp] | cytosol | 2.3.1.85, 2.3.1.86 | WKRD01000006_1_18 or WKRD01000008_1_60 | -
rxn05327_c0: Decanoyl-[acyl-carrier protein]:malonyl-CoA C-acyltransferase(decarboxylating, oxoacyl- and enoyl-reducing) | H+ + NADH + (2E)-Decenoyl-[acp] → NAD + Decanoyl-ACP | cytosol | 1.3.1.9 | WKRD01000006_1_16 or WKRD01000008_1_60 | -
rxn05348_c0: Decanoyl-[acyl-carrier protein]:malonyl-[acyl-carrier-protein] C-acyltransferase (decarboxylating) | H+ + Decanoyl-ACP + Malonyl-acyl-carrierprotein- → CO2 + 3-oxododecanoyl-acp + ACP | cytosol | 2.3.1.179, 2.3.1.41 | WKRD01000004_1_92 or WKRD01000006_1_15 or WKRD01000006_1_18 or WKRD01000006_1_19 or WKRD01000008_1_60 | -
rxn05340_c0: (3R)-3-Hydroxydodecanoyl-[acyl-carrier-protein]:NADP+ oxidoreductase | NADP + D-3-Hydroxydodecanoyl-[acp] ⇌ H+ + NADPH + 3-oxododecanoyl-acp | cytosol | 2.3.1.85, 2.3.1.86 | WKRD01000004_1_93 or WKRD01000006_1_18 or WKRD01000008_1_60 | -
rxn05335_c0: (3R)-3-Hydroxypalmitoyl-[acyl-carrier-protein] hydro-lyase | HMA ⇌ H2O + (2E)-Tetradecenoyl-[acp] | cytosol | 2.3.1.85, 2.3.1.86 | WKRD01000006_1_18 or WKRD01000008_1_60 | -
rxn05323_c0: Tetradecanoyl-[acyl-carrier protein]:malonyl-CoA C-acyltransferase(decarboxylating, oxoacyl- and enoyl-reducing) | H+ + NADH + (2E)-Tetradecenoyl-[acp] → NAD + Myristoyl-ACP | cytosol | 1.3.1.9 | WKRD01000006_1_16 or WKRD01000008_1_60 | -
rxn05344_c0: Tetradecanoyl-[acyl-carrier protein]:malonyl-[acyl-carrier-protein] C-acyltransferase (decarboxylating) | H+ + Myristoyl-ACP + Malonyl-acyl-carrierprotein- → CO2 + 3-oxohexadecanoyl-acp + ACP | cytosol | 2.3.1.179, 2.3.1.41 | WKRD01000004_1_92 or WKRD01000006_1_15 or WKRD01000006_1_18 or WKRD01000006_1_19 or WKRD01000008_1_60 | -
rxn05336_c0: (3R)-3-Hydroxypalmitoyl-[acyl-carrier-protein]:NADP+ oxidoreductase | NADP + R-3-hydroxypalmitoyl-acyl-carrierprotein- ⇌ H+ + NADPH + 3-oxohexadecanoyl-acp | cytosol | 2.3.1.85, 2.3.1.86 | WKRD01000004_1_93 or WKRD01000006_1_18 or WKRD01000008_1_60 | -
rxn05339_c0: (3R)-3-Hydroxybutanoyl-[acyl-carrier protein]:NADP+ oxidoreductase | NADP + (R)-3-Hydroxybutanoyl-[acyl-carrier protein] ⇌ H+ + NADPH + Acetoacetyl-ACP | cytosol | 2.3.1.85, 2.3.1.86 | WKRD01000004_1_93 or WKRD01000006_1_18 or WKRD01000008_1_60 | -
rxn05347_c0: Acyl-[acyl-carrier-protein]:malonyl-[acyl-carrier-protein] C-acyltransferase (decarboxylating) | H+ + Malonyl-acyl-carrierprotein- + Acetyl-ACP → CO2 + Acetoacetyl-ACP + ACP | cytosol | 2.3.1.179, 2.3.1.41 | WKRD01000004_1_92 or WKRD01000006_1_15 or WKRD01000006_1_18 or WKRD01000006_1_19 or WKRD01000008_1_60 | -
rxn05360_c0: 4-methyl-3-oxo-hexanoyl-ACP:NADP+ oxidoreductase | H+ + NADPH + 4-methyl-3-oxo-hexanoyl-ACP ⇌ NADP + 4-methyl-3-hydroxy-hexanoyl-ACP | cytosol | 1.1.1.100 | WKRD01000004_1_93 | -
rxn05364_c0: 6-methyl-3-oxo-octanoyl-ACP:NADP+ oxidoreductase | H+ + NADPH + 6-methyl-3-oxo-octanoyl-ACP ⇌ NADP + 6-methyl-3-hydroxy-octanoyl-ACP | cytosol | 1.1.1.100 | WKRD01000004_1_93 | -
rxn05368_c0: 8-methyl-3-oxo-decanoyl-ACP:NADP+ oxidoreductase | H+ + NADPH + 8-methyl-3-oxo-decanoyl-ACP ⇌ NADP + 8-methyl-3-hydroxy-decanoyl-ACP | cytosol | 1.1.1.100 | WKRD01000004_1_93 | -
rxn05372_c0: 10-methyl-3-oxo-dodecanoyl-ACP:NADP+ oxidoreductase | H+ + NADPH + 10-methyl-3-oxo-dodecanoyl-ACP ⇌ NADP + 10-methyl-3-hydroxy-dodecanoyl-ACP | cytosol | 1.1.1.100 | WKRD01000004_1_93 | -
rxn05376_c0: 12-methyl-3-oxo-tetra-decanoyl-ACP:NADP+ oxidoreductase | H+ + NADPH + 12-methyl-3-oxo-tetra-decanoyl-ACP ⇌ NADP + 12-methyl-3-hydroxy-tetra-decanoyl-ACP | cytosol | 1.1.1.100 | WKRD01000004_1_93 | -
rxn05380_c0: 14-methyl-3-oxo-hexa-decanoyl-ACP:NADP+ oxidoreductase | H+ + NADPH + 14-methyl-3-oxo-hexa-decanoyl-ACP ⇌ NADP + 14-methyl-3-hydroxy-hexa-decanoyl-ACP | cytosol | 1.1.1.100 | WKRD01000004_1_93 | -
rxn05385_c0: 5-methyl-3-oxo-hexanoyl-ACP:NADP+ oxidoreductase | H+ + NADPH + 5-methyl-3-oxo-hexanoyl-ACP ⇌ NADP + 5-methyl-3-hydroxy-hexanoyl-ACP | cytosol | 1.1.1.100 | WKRD01000004_1_93 | -
rxn05389_c0: 7-methyl-3-oxo-octanoyl-ACP:NADP+ oxidoreductase | H+ + NADPH + 7-methyl-3-oxo-octanoyl-ACP ⇌ NADP + 7-methyl-3-hydroxy-octanoyl-ACP | cytosol | 1.1.1.100 | WKRD01000004_1_93 | -
rxn05393_c0: 9-methyl-3-oxo-decanoyl-ACP:NADP+ oxidoreductase | H+ + NADPH + 9-methyl-3-oxo-decanoyl-ACP ⇌ NADP + 9-methyl-3-hydroxy-decanoyl-ACP | cytosol | 1.1.1.100 | WKRD01000004_1_93 | -
rxn05397_c0: 11-methyl-3-oxo-dodecanoyl-ACP:NADP+ oxidoreductase | H+ + NADPH + 11-methyl-3-oxo-dodecanoyl-ACP ⇌ NADP + 11-methyl-3-hydroxy-dodecanoyl-ACP | cytosol | 1.1.1.100 | WKRD01000004_1_93 | -
rxn05401_c0: 13-methyl-3-oxo-tetra-decanoyl-ACP:NADP+ oxidoreductase | H+ + NADPH + 13-methyl-3-oxo-tetra-decanoyl-ACP ⇌ NADP + 13-methyl-3-hydroxy-tetra-decanoyl-ACP | cytosol | 1.1.1.100 | WKRD01000004_1_93 | -
rxn05405_c0: 15-methyl-3-oxo-hexa-decanoyl-ACP:NADP+ oxidoreductase | H+ + NADPH + 15-methyl-3-oxo-hexa-decanoyl-ACP ⇌ NADP + 15-methyl-3-hydroxy-hexa-decanoyl-ACP | cytosol | 1.1.1.100 | WKRD01000004_1_93 | -
rxn05410_c0: 4-methyl-3-oxo-pentanoyl-ACP:NADP+ oxidoreductase | H+ + NADPH + 4-methyl-3-oxo-pentanoyl-ACP ⇌ NADP + 4-methyl-3-hydroxy-pentanoyl-ACP | cytosol | 1.1.1.100 | WKRD01000004_1_93 | -
rxn05414_c0: 6-methyl-3-oxo-heptanoyl-ACP:NADP+ oxidoreductase | H+ + NADPH + 6-methyl-3-oxo-heptanoyl-ACP ⇌ NADP + 6-methyl-3-hydroxy-heptanoyl-ACP | cytosol | 1.1.1.100 | WKRD01000004_1_93 | -
rxn05418_c0: 8-methyl-3-oxo-nonanoyl-ACP:NADP+ oxidoreductase | H+ + NADPH + 8-methyl-3-oxo-nonanoyl-ACP ⇌ NADP + 8-methyl-3-hydroxy-nonanoyl-ACP | cytosol | 1.1.1.100 | WKRD01000004_1_93 | -
rxn05422_c0: 10-methyl-3-oxo-undecanoyl-ACP:NADP+ oxidoreductase | H+ + NADPH + 10-methyl-3-oxo-undecanoyl-ACP ⇌ NADP + 10-methyl-3-hydroxy-undecanoyl-ACP | cytosol | 1.1.1.100 | WKRD01000004_1_93 | -
rxn05426_c0: 12-methyl-3-oxo-tridecanoyl-ACP:NADP+ oxidoreductase | H+ + NADPH + 12-methyl-3-oxo-tridecanoyl-ACP ⇌ NADP + 12-methyl-3-hydroxy-tridecanoyl-ACP | cytosol | 1.1.1.100 | WKRD01000004_1_93 | -
rxn05430_c0: 14-methyl-3-oxo-pentadecanoyl-ACP:NADP+ oxidoreductase | H+ + NADPH + 14-methyl-3-oxo-pentadecanoyl-ACP ⇌ NADP + 14-methyl-3-hydroxy-pentadecanoyl-ACP | cytosol | 1.1.1.100 | WKRD01000004_1_93 | -
rxn05461_c0: 3-Hydroxyoctodecanoyl-ACP:NADP+ oxidoreductase | H+ + NADPH + 3-Oxooctodecanoyl-ACP ⇌ NADP + 3-Hydroxyoctodecanoyl-ACP | cytosol | 1.1.1.100 | WKRD01000004_1_93 | -
rxn05994_c0: acyl-[acyl-carrier-protein]:NAD+ oxidoreductase | H+ + NADH + trans-2,3-Dehydroacyl-[acyl-carrier protein] → NAD + Acyl-[acyl-carrier protein] | cytosol | 1.3.1.9 | WKRD01000006_1_16 | -
rxn06698_c0: (3R)-3-Hydroxypalmitoyl-[acyl-carrier protein] hydro-lyase | R-3-hydroxypalmitoyl-acyl-carrierprotein- ⇌ H2O + 2-Hexadecenoyl-[acyl-carrier protein] | cytosol | 4.2.1.59 | - | -
rxn07579_c0: rxn07579 | H+ + NADH + (2E)-Octadecenoyl-[acp] → NAD + Stearoyl-[acyl-carrier protein] | cytosol | 1.3.1.9 | WKRD01000006_1_16 | -
rxn07997_c0: 3-oxoacyl-[acyl-carrier-protein] synthase (n-C12:1) | H+ + Malonyl-acyl-carrierprotein- + cis-dec-3-enoyl-[acyl-carrier protein] → CO2 + ACP + 3-oxo-cis-dodec-5-enoyl-[acyl-carrier protein] | cytosol | 2.3.1.179, 2.3.1.41 | WKRD01000004_1_92 or WKRD01000006_1_19 | -
rxn07987_c0: 3-oxoacyl-[acyl-carrier-protein] reductase (n-C12:1) | H+ + NADPH + 3-oxo-cis-dodec-5-enoyl-[acyl-carrier protein] ⇌ NADP + (R)-3-hydroxy-cis-dodec-5-enoyl-[acyl-carrier protein] | cytosol | 1.1.1.100 | WKRD01000004_1_93 | -
rxn07976_c0: 3-hydroxyacyl-[acyl-carrier-protein] dehydratase (n-C12:1) | (R)-3-hydroxy-cis-dodec-5-enoyl-[acyl-carrier protein] → H2O + trans-3-cis-5-dodecenoyl-[acyl-carrier protein] | cytosol | 4.2.1.59 | - | -
rxn08386_c0: enoyl-[acyl-carrier-protein] reductase (NADH) (n-C12:1) | H+ + NADH + trans-3-cis-5-dodecenoyl-[acyl-carrier protein] ⇌ NAD + cis-dodec-5-enoyl-[acyl-carrier protein] | cytosol | 1.3.1.9 | WKRD01000006_1_16 | -
rxn07998_c0: 3-oxoacyl-[acyl-carrier-protein] synthase (n-C14:1) | H+ + Malonyl-acyl-carrierprotein- + cis-dodec-5-enoyl-[acyl-carrier protein] → CO2 + ACP + 3-oxo-cis-myristol-7-eoyl-[acyl-carrier protein] | cytosol | 2.3.1.179, 2.3.1.41 | WKRD01000004_1_92 or WKRD01000006_1_19 | -
rxn07989_c0: 3-oxoacyl-[acyl-carrier-protein] reductase (n-C14:1) | H+ + NADPH + 3-oxo-cis-myristol-7-eoyl-[acyl-carrier protein] ⇌ NADP + (R)-3-hydroxy-cis-myristol-7-eoyl-[acyl-carrier protein] | cytosol | 1.1.1.100 | WKRD01000004_1_93 | -
rxn07977_c0: 3-hydroxyacyl-[acyl-carrier-protein] dehydratase (n-C14:1) | (R)-3-hydroxy-cis-myristol-7-eoyl-[acyl-carrier protein] → H2O + trans-3-cis-7-myristoleoyl-[acyl-carrier protein] | cytosol | 4.2.1.59 | - | -
rxn08390_c0: enoyl-[acyl-carrier-protein] reductase (NADH) (n-C14:1) | H+ + NADH + trans-3-cis-7-myristoleoyl-[acyl-carrier protein] ⇌ NAD + Tetradecenoyl-ACP | cytosol | 1.3.1.9 | WKRD01000006_1_16 | -
rxn08000_c0: 3-oxoacyl-[acyl-carrier-protein] synthase (n-C16:1) | H+ + Malonyl-acyl-carrierprotein- + Tetradecenoyl-ACP → CO2 + ACP + 3-oxo-cis-palm-9-eoyl-[acyl-carrier protein] | cytosol | 2.3.1.179, 2.3.1.41 | WKRD01000004_1_92 or WKRD01000006_1_19 | -
rxn07991_c0: 3-oxoacyl-[acyl-carrier-protein] reductase (n-C16:1) | H+ + NADPH + 3-oxo-cis-palm-9-eoyl-[acyl-carrier protein] ⇌ NADP + (R)-3-hydroxy-cis-palm-9-eoyl-[acyl-carrier protein] | cytosol | 1.1.1.100 | WKRD01000004_1_93 | -
rxn07978_c0: 3-hydroxyacyl-[acyl-carrier-protein] dehydratase (n-C16:1) | (R)-3-hydroxy-cis-palm-9-eoyl-[acyl-carrier protein] → H2O + trans-3-cis-9-palmitoleoyl-[acyl-carrier protein] | cytosol | 4.2.1.59 | - | -
rxn08394_c0: enoyl-[acyl-carrier-protein] reductase (NADH) (n-C16:1) | H+ + NADH + trans-3-cis-9-palmitoleoyl-[acyl-carrier protein] ⇌ NAD + Hexadecenoyl-ACP | cytosol | 1.3.1.9 | WKRD01000006_1_16 | -
rxn08002_c0: 3-oxoacyl-[acyl-carrier-protein] synthase (n-C18:1) | H+ + Malonyl-acyl-carrierprotein- + Hexadecenoyl-ACP → CO2 + ACP + 3-oxo-cis-vacc-11-enoyl-[acyl-carrier protein] | cytosol | 2.3.1.179, 2.3.1.41 | WKRD01000004_1_92 or WKRD01000006_1_19 | -
rxn07993_c0: 3-oxoacyl-[acyl-carrier-protein] reductase (n-C18:1) | H+ + NADPH + 3-oxo-cis-vacc-11-enoyl-[acyl-carrier protein] ⇌ NADP + (R)-3-hydroxy-cis-vacc-11-enoyl-[acyl-carrier protein] | cytosol | 1.1.1.100 | WKRD01000004_1_93 | -
rxn07980_c0: 3-hydroxyacyl-[acyl-carrier-protein] dehydratase (n-C18:1) | (R)-3-hydroxy-cis-vacc-11-enoyl-[acyl-carrier protein] → H2O + trans-3-cis-11-vacceoyl-[acyl-carrier protein] | cytosol | 4.2.1.59 | - | -
rxn08398_c0: enoyl-[acyl-carrier-protein] reductase (NADH) (n-C18:1) | H+ + NADH + trans-3-cis-11-vacceoyl-[acyl-carrier protein] ⇌ NAD + Octadecenoyl-ACP | cytosol | 1.3.1.9 | WKRD01000006_1_16 | -
rxn13667_c0: b-ketoacyl synthetase (Iso-C14:0) | 12 H+ + 8 NADPH + 4 Malonyl-acyl-carrierprotein- + Iso-C6:0 ACP → 4 H2O + 4 CO2 + 8 NADP + 4 ACP + Iso-C14:0 ACP | cytosol | 2.3.1.179, 2.3.1.41 | WKRD01000004_1_92 or WKRD01000006_1_19 | -
rxn13668_c0: b-ketoacyl synthetase (Iso-C15:0) | 12 H+ + 8 NADPH + 4 Malonyl-acyl-carrierprotein- + Iso-C7:0 ACP → 4 H2O + 4 CO2 + 8 NADP + 4 ACP + iso-C15:0 ACP | cytosol | 2.3.1.179, 2.3.1.41 | WKRD01000004_1_92 or WKRD01000006_1_19 | -
rxn13669_c0: b-ketoacyl synthetase (C15:0) | 15 H+ + 10 NADPH + 5 Malonyl-acyl-carrierprotein- + Fatty Acid (n-C5:0 ACP) → 5 H2O + 5 CO2 + 10 NADP + 5 ACP + pentadecanoyl-ACP (n-C15:0ACP) | cytosol | 2.3.1.179, 2.3.1.41 | WKRD01000004_1_92 or WKRD01000006_1_19 | -
rxn13671_c0: b-ketoacyl synthetase (Iso-C16:0) | 15 H+ + 10 NADPH + 5 Malonyl-acyl-carrierprotein- + Iso-C6:0 ACP → 5 H2O + 5 CO2 + 10 NADP + 5 ACP + Iso-C16:0 ACP | cytosol | 2.3.1.179, 2.3.1.41 | WKRD01000004_1_92 or WKRD01000006_1_19 | -
rxn13673_c0: b-ketoacyl synthetase (C17:0) | 18 H+ + 12 NADPH + 6 Malonyl-acyl-carrierprotein- + Fatty Acid (n-C5:0 ACP) → 6 H2O + 6 CO2 + 12 NADP + 6 ACP + heptadecanoyl-ACP (n-C17:0ACP) | cytosol | 2.3.1.179, 2.3.1.41 | WKRD01000004_1_92 or WKRD01000006_1_19 | -